Pathway: 2-Oxocarboxylic acid metabolism - Homo sapiens (human)
KEGG pathway hsa01210
Organism: Homo sapiens (human) (Eukaryotes > Animals > Mammals > Primates)
Class: Pathway map

2-Oxocarboxylic acids, also called 2-oxo acids and alpha-keto acids, are the most elementary set of metabolites that includes pyruvate (2-oxopropanoate), 2-oxobutanoate, oxaloacetate (2-oxosuccinate) and 2-oxoglutarate. This diagram illustrates the architecture of chain extension and modification reaction modules for 2-oxocarboxylic acids. The chain extension module RM001 is a tricarboxylic pathway where acetyl-CoA derived carbon is used to extend the chain length by one. The chain modification modules RM002 (including RM032) and RM033, together with a reductive amination step (RC00006 or RC00036), generate basic and branched-chain amino acids, respectively. The modification module RM030 is used in the biosynthesis of glucosinolates, a class of plant secondary metabolites, for conversion to oxime followed by addition of thio-glucose moiety. Furthermore, the chain extension from 2-oxoadipate to 2-oxosuberate is followed by coenzyme B biosynthesis in methonogenic archaea.

[Citrate cycle, first carbon oxidation, oxaloacetate => 2-oxoglutarate (module M00010, complete in this genome)]
1. Oxaloacetate + Acetyl-CoA => Citrate. Citrate + CoA <=> Acetyl-CoA + H2O + Oxaloacetate (R00351, EC 2.3.3.1). Catalysed by citrate synthase: CS (1431).
2. Citrate => Isocitrate. Citrate <=> cis-Aconitate + H2O (R01325, EC 4.2.1.3). Catalysed by aconitate hydratase: ACO1 (48), ACO2 (50). Then: Isocitrate <=> cis-Aconitate + H2O (R01900, EC 4.2.1.3). Catalysed by aconitate hydratase: ACO1, ACO2. Alternatively: Citrate <=> Isocitrate (R01324, EC 4.2.1.3). Catalysed by aconitate hydratase: ACO1, ACO2.
3. Isocitrate => 2-Oxoglutarate. Isocitrate + NADP+ <=> Oxalosuccinate + NADPH + H+ (R01899, EC 1.1.1.42). Catalysed by isocitrate dehydrogenase: IDH1 (3417), IDH2 (3418). Then: Oxalosuccinate <=> 2-Oxoglutarate + CO2 (R00268, EC 1.1.1.42). Catalysed by isocitrate dehydrogenase: IDH1, IDH2. Alternatively: Isocitrate + NADP+ <=> 2-Oxoglutarate + CO2 + NADPH + H+ (R00267, EC 1.1.1.42). Catalysed by isocitrate dehydrogenase: IDH1, IDH2. Alternatively: Isocitrate + NAD+ <=> 2-Oxoglutarate + CO2 + NADH + H+ (R00709, EC 1.1.1.41). Catalysed by isocitrate dehydrogenase (NAD+): IDH3A (3419), IDH3B (3420), IDH3G (3421).

[Further reactions]
- 3-Methyl-2-oxobutanoic acid <=> L-Valine. L-Valine + 2-Oxoglutarate <=> 3-Methyl-2-oxobutanoic acid + L-Glutamate (R01214, EC 2.6.1.42). Catalysed by branched-chain amino acid aminotransferase: BCAT1 (586), BCAT2 (587).
- (S)-3-Methyl-2-oxopentanoic acid <=> L-Isoleucine. L-Isoleucine + 2-Oxoglutarate <=> (S)-3-Methyl-2-oxopentanoic acid + L-Glutamate (R02199, EC 2.6.1.42). Catalysed by branched-chain amino acid aminotransferase: BCAT1, BCAT2.
- L-Glutamate => N-Acetyl-L-glutamate. Acetyl-CoA + L-Glutamate <=> CoA + N-Acetyl-L-glutamate (R00259, EC 2.3.1.1). Catalysed by N-acetylglutamate synthase: NAGS (162417).
- N-Acetylornithine => L-Ornithine. N-Acetylornithine + H2O <=> Acetate + L-Ornithine (R00669, EC 3.5.1.14). Catalysed by aminoacylase: ABHD14A-ACY1 (100526760), ACY1 (95).
- 2-Oxoglutarate <=> L-Glutamate. L-Alanine + 2-Oxoglutarate <=> Pyruvate + L-Glutamate (R00258, EC 2.6.1.2). Catalysed by alanine transaminase: GPT (2875), GPT2 (84706).
- Links 2-Oxoglutarate + L-Phenylalanine and L-Glutamate + Phenylpyruvate. L-Phenylalanine + 2-Oxoglutarate <=> Phenylpyruvate + L-Glutamate (R00694, EC 2.6.1.1). Catalysed by aspartate aminotransferase, cytoplasmic: GOT1L1 (137362), GOT1 (2805); aspartate aminotransferase, mitochondrial: GOT2 (2806).
- Links 2-Oxoglutarate + L-Tyrosine and L-Glutamate + 3-(4-Hydroxyphenyl)pyruvate. L-Tyrosine + 2-Oxoglutarate <=> 3-(4-Hydroxyphenyl)pyruvate + L-Glutamate (R00734, EC 2.6.1.1). Catalysed by aspartate aminotransferase, cytoplasmic: GOT1L1, GOT1; aspartate aminotransferase, mitochondrial: GOT2.
- 2-Oxoglutarate => Succinyl-CoA. 2-Oxoglutarate + CoA + NAD+ <=> Succinyl-CoA + CO2 + NADH + H+ (R08549, EC 1.2.1.105). Catalysed by 2-oxoglutarate dehydrogenase E1 component: OGDH (4967), OGDHL (55753); dihydrolipoyl dehydrogenase: DLD (1738); 2-oxoglutarate dehydrogenase E2 component (dihydrolipoamide succinyltransferase): DLST (1743).
- 2-Oxoadipate => Glutaryl-CoA. 2-Oxoadipate + CoA + NAD+ <=> Glutaryl-CoA + CO2 + NADH + H+ (R01933, EC 1.2.1.-). Catalysed by dihydrolipoyl dehydrogenase: DLD; 2-oxoglutarate dehydrogenase E2 component (dihydrolipoamide succinyltransferase): DLST; 2-oxoadipate dehydrogenase E1 component: DHTKD1 (55526).
- 2-Oxoadipate <=> L-2-Aminoadipate. L-2-Aminoadipate + 2-Oxoglutarate <=> 2-Oxoadipate + L-Glutamate (R01939, EC 2.6.1.39). Catalysed by kynurenine/2-aminoadipate aminotransferase: AADAT (51166).
- Pyruvate => Acetyl-CoA. Pyruvate + CoA + NAD+ <=> Acetyl-CoA + CO2 + NADH + H+ (R00209, EC 1.2.1.104). Catalysed by pyruvate dehydrogenase E1 component subunit alpha: PDHA1 (5160), PDHA2 (5161); pyruvate dehydrogenase E1 component subunit beta: PDHB (5162); dihydrolipoyl dehydrogenase: DLD; pyruvate dehydrogenase E2 component (dihydrolipoyllysine-residue acetyltransferase): DLAT (1737).
- 3-Methyl-2-oxobutanoic acid => 2-Methylpropanoyl-CoA. 3-Methyl-2-oxobutanoic acid + CoA + NAD+ <=> 2-Methylpropanoyl-CoA + CO2 + NADH + H+ (R01210, EC 1.2.1.25). Catalysed by 2-oxoisovalerate dehydrogenase E1 component subunit alpha: BCKDHA (593); 2-oxoisovalerate dehydrogenase E1 component subunit beta: BCKDHB (594); dihydrolipoyl dehydrogenase: DLD; 2-oxoisovalerate dehydrogenase E2 component (dihydrolipoyl transacylase): DBT (1629).
- 2-Oxobutanoate <=> (S)-2-Aminobutanoate. (S)-2-Aminobutanoate + 2-Oxoglutarate <=> 2-Oxobutanoate + L-Glutamate (R10991, EC 2.6.1.42). Catalysed by branched-chain amino acid aminotransferase: BCAT1, BCAT2.
- 2-Oxobutanoate <=> (S)-2-Aminobutanoate. L-Alanine + 2-Oxobutanoate <=> Pyruvate + (S)-2-Aminobutanoate (R10992, EC 2.6.1.44). Catalysed by alanine-glyoxylate transaminase / (R)-3-amino-2-methylpropionate-pyruvate transaminase: AGXT2 (64902).
- (S)-3-Methyl-2-oxopentanoic acid => (S)-2-Methylbutanoyl-CoA. (S)-3-Methyl-2-oxopentanoic acid + CoA + NAD+ <=> (S)-2-Methylbutanoyl-CoA + CO2 + NADH + H+ (R03171, EC 1.2.1.25). Catalysed by 2-oxoisovalerate dehydrogenase E1 component subunit alpha: BCKDHA; 2-oxoisovalerate dehydrogenase E1 component subunit beta: BCKDHB; dihydrolipoyl dehydrogenase: DLD; 2-oxoisovalerate dehydrogenase E2 component (dihydrolipoyl transacylase): DBT.
- Oxaloacetate <=> L-Aspartate. L-Aspartate + 2-Oxoglutarate <=> Oxaloacetate + L-Glutamate (R00355, EC 2.6.1.1). Catalysed by aspartate aminotransferase, cytoplasmic: GOT1L1, GOT1; aspartate aminotransferase, mitochondrial: GOT2.
- 4-Methyl-2-oxopentanoate <=> L-Leucine. L-Leucine + 2-Oxoglutarate <=> 4-Methyl-2-oxopentanoate + L-Glutamate (R01090, EC 2.6.1.42). Catalysed by branched-chain amino acid aminotransferase: BCAT1, BCAT2.
- 4-Methyl-2-oxopentanoate => 3-Methylbutanoyl-CoA. 4-Methyl-2-oxopentanoate + CoA + NAD+ <=> 3-Methylbutanoyl-CoA + CO2 + NADH + H+ (R01651, EC 1.2.1.25). Catalysed by 2-oxoisovalerate dehydrogenase E1 component subunit alpha: BCKDHA; 2-oxoisovalerate dehydrogenase E1 component subunit beta: BCKDHB; dihydrolipoyl dehydrogenase: DLD; 2-oxoisovalerate dehydrogenase E2 component (dihydrolipoyl transacylase): DBT.
- L-Alanine <=> Pyruvate. L-Alanine + Glyoxylate <=> Pyruvate + Glycine (R00369, EC 2.6.1.44). Catalysed by alanine-glyoxylate transaminase / (R)-3-amino-2-methylpropionate-pyruvate transaminase: AGXT2; alanine-glyoxylate transaminase / serine-glyoxylate transaminase / serine-pyruvate transaminase: AGXT (189).
- Links 2-Oxo-5-methylthiopentanoic acid and Homomethionine. 2-Oxo-5-methylthiopentanoic acid + L-Amino acid <=> Homomethionine + 2-Oxo acid (R08622, EC 2.6.1.-). Catalysed by branched-chain amino acid aminotransferase: BCAT1, BCAT2.
- Links 2-Oxo-6-methylthiohexanoic acid and Dihomomethionine. 2-Oxo-6-methylthiohexanoic acid + L-Amino acid <=> Dihomomethionine + 2-Oxo acid (R08626, EC 2.6.1.-). Catalysed by branched-chain amino acid aminotransferase: BCAT1, BCAT2.

[Modules complete in this genome]
- Lysine degradation, lysine => saccharopine => acetoacetyl-CoA (M00032)
- Citrate cycle, first carbon oxidation, oxaloacetate => 2-oxoglutarate (M00010)
- Citrate cycle, second carbon oxidation, 2-oxoglutarate => oxaloacetate (M00011)
- Pyruvate oxidation, pyruvate => acetyl-CoA (M00307)

[Drugs]
- Enasidenib (USAN/INN); Enasidenib mesylate (USAN); Ivosidenib (JAN/USAN/INN); Olutasidenib (JAN/USAN/INN); Crelosidenib (USAN); Crelosidenib gentisate (USAN)

[Related pathways]
- Citrate cycle (TCA cycle); Arginine biosynthesis; Alanine, aspartate and glutamate metabolism; Glycine, serine and threonine metabolism; Cysteine and methionine metabolism; Valine, leucine and isoleucine biosynthesis; Lysine degradation; Pyruvate metabolism; Propanoate metabolism
